Pathway: Phosphonate and phosphinate metabolism - Rhizobium sp. ACO-34A
KEGG pathway rhia00440
Organism: Rhizobium sp. ACO-34A (Prokaryotes > Bacteria > Alphaproteobacteria > Rhizobium)
Derived from the reference map by orthology, which does not show that the pathway is active here.
Only part of this genome's gene assignments is listed here.
Class: Metabolism > Metabolism of other amino acids

Reactions
* alpha-D-Ribose 1,2-cyclic phosphate 5-phosphate => D-Ribose 1,5-bisphosphate. alpha-D-Ribose 1,2-cyclic phosphate 5-phosphate + H2O <=> D-Ribose 1,5-bisphosphate (R10205, EC 3.1.4.55). Catalysed by phosphoribosyl 1,2-cyclic phosphate phosphodiesterase: ACO34A_11095.
